One subsystem of AGORA2 Eubacterium yurii ATCC 43714, a genome-scale metabolic model of Eubacterium yurii ATCC 43714, version 2.01: 5 reactions and 6 genes.

1. (5-Glutamyl)-peptide:amino-acid 5-glutamyltransferase, EC 2.3.2.2
   L-3-Cyanoalanine + L-glutamate + H+ ⇌ gamma-Glutamyl-beta-cyanoalanine + H2O  (cytosol)
   Genes: B5X63_RS09040

2. (5-Glutamyl)-peptide:amino-acid 5-glutamyltransferase, EC 2.3.2.2
   L-3-Cyanoalanine + L-glutamate + 2 H+ → gamma-Glutamyl-3-aminopropiononitrile + CO2 + H2O  (cytosol)
   Genes: B5X63_RS09040

3. Alanyl Aminopeptidase (Cys-Gly), EC 3.4.11.1, 3.4.11.2, 3.4.11.23, 3.4.13.-, 3.4.13.18
   L-cysteinylglycine + H2O → L-cysteine + Glycine  (cytosol)
   Genes: B5X63_RS02125 or B5X63_RS03605 or (B5X63_RS08895 or B5X63_RS04440)

4. Gamma-glutamyltransferase, EC 2.3.2.2
   L-cysteinylglycine + L-glutamate → Reduced glutathione + H2O  (cytosol)
   Genes: B5X63_RS09040

5. Glutathione Peroxidase, EC 1.11.1.9
   2 Reduced glutathione + Hydrogen peroxide → Oxidized glutathione + 2 H2O  (cytosol)
   Genes: B5X63_RS08640

Subsystem: Glutathione metabolism